16bestgem Thalassiosira pseudonana: UTP and CTP dephosphorylation I
Organism: Thalassiosira pseudonana
5 reactions and 17 genes.

- ATP + UTP + L-glutamine + H2O → 2 H+ + ADP + phosphate + CTP + L-glutamate in the cytosol. CTP synthase, encoded by (THAPSDRAFT_269080) or (THAPS_35527) or (THAPSDRAFT_20916) or (THAPSDRAFT_269080 and THAPS_35527).
- UDP + H2O → phosphate + UMP + H+ in the cytosol. UDP diphosphohydrolase, encoded by (THAPSDRAFT_261769) or (THAPSDRAFT_31247) or (THAPSDRAFT_262503) or (THAPSDRAFT_263386).
- UMP + H2O → uridine + phosphate in the cytosol. probable 5'-nucleotidase, encoded by (THAPSDRAFT_25867) or (THAPSDRAFT_34077) or (THAPSDRAFT_3837) or (THAPS_38194) or (THAPSDRAFT_24112 and THAPSDRAFT_4315 and THAPSDRAFT_22124 and THAPSDRAFT_269474) or (THAPSDRAFT_32319) or (THAPSDRAFT_268208).
- CDP + H2O → phosphate + CMP + H+ in the cytosol. CDP diphosphohydrolase, encoded by (THAPSDRAFT_261769) or (THAPSDRAFT_31247) or (THAPSDRAFT_262503) or (THAPSDRAFT_263386).
- CMP + H2O → cytidine + phosphate in the cytosol. probable 5'-nucleotidase, encoded by (THAPSDRAFT_268208) or (THAPSDRAFT_34077) or (THAPSDRAFT_25867) or (THAPSDRAFT_3837) or (THAPS_38194) or (THAPSDRAFT_24112 and THAPSDRAFT_4315 and THAPSDRAFT_22124 and THAPSDRAFT_269474) or (THAPSDRAFT_32319).

Genes: THAPSDRAFT_269080, THAPS_35527, THAPSDRAFT_20916, THAPSDRAFT_261769, THAPSDRAFT_31247, THAPSDRAFT_262503, THAPSDRAFT_263386, THAPSDRAFT_25867, THAPSDRAFT_34077, THAPSDRAFT_3837, THAPS_38194, THAPSDRAFT_24112, THAPSDRAFT_4315, THAPSDRAFT_22124, THAPSDRAFT_269474, THAPSDRAFT_32319, THAPSDRAFT_268208